Carbon metabolism - Klebsiella quasipneumoniae
KEGG pathway kqu01200
Organism: Klebsiella quasipneumoniae (Prokaryotes > Bacteria > Enterobacteria > Klebsiella)
Genes are placed on KEGG's reference pathway by orthology. The organism may not use every step.
Class: Pathway map

Carbon metabolism is the most basic aspect of life. This map presents an overall view of central carbon metabolism, where the number of carbons is shown for each compound denoted by a circle, excluding a cofactor (CoA, CoM, THF, or THMPT) that is replaced by an asterisk. The map contains carbon utilization pathways of glycolysis (map00010), pentose phosphate pathway (map00030), and citrate cycle (map00020), and six known carbon fixation pathways (map00710 and map00720) as well as some pathways of methane metabolism (map00680). The six carbon fixation pathways are: (1) reductive pentose phosphate cycle (Calvin cycle) in plants and cyanobacteria that perform oxygenic photosynthesis, (2) reductive citrate cycle in photosynthetic green sulfur bacteria and some chemolithoautotrophs, (3) 3-hydroxypropionate bi-cycle in photosynthetic green nonsulfur bacteria, two variants of 4-hydroxybutyrate pathways in Crenarchaeota called (4) hydroxypropionate-hydroxybutyrate cycle and (5) dicarboxylate-hydroxybutyrate cycle, and (6) reductive acetyl-CoA pathway in methanogenic bacteria.

Pentose phosphate pathway (Pentose phosphate cycle) (module M00004, complete in this genome):
1. beta-D-Glucose 6-phosphate => D-Glucono-1,5-lactone 6-phosphate. beta-D-Glucose 6-phosphate + NADP+ <=> D-Glucono-1,5-lactone 6-phosphate + NADPH + H+ (R02736, EC 1.1.1.363, 1.1.1.49). Catalysed by glucose-6-phosphate 1-dehydrogenase: AVR78_20935. Alternatively: beta-D-Glucose 6-phosphate + NAD+ <=> D-Glucono-1,5-lactone 6-phosphate + NADH + H+ (R10907, EC 1.1.1.363). Catalysed by glucose-6-phosphate 1-dehydrogenase: AVR78_20935.
2. D-Glucono-1,5-lactone 6-phosphate => 6-Phospho-D-gluconate. D-Glucono-1,5-lactone 6-phosphate + H2O <=> 6-Phospho-D-gluconate (R02035, EC 3.1.1.31). Catalysed by 6-phosphogluconolactonase: AVR78_07120, AVR78_12585.
3. 6-Phospho-D-gluconate => D-Ribulose 5-phosphate. 6-Phospho-D-gluconate + NADP+ <=> D-Ribulose 5-phosphate + CO2 + NADPH + H+ (R01528, EC 1.1.1.44). Catalysed by 6-phosphogluconate dehydrogenase: AVR78_21745. Alternatively: 6-Phospho-D-gluconate + NAD+ <=> D-Ribulose 5-phosphate + CO2 + NADH + H+ (R10221, EC 1.1.1.343). Catalysed by 6-phosphogluconate dehydrogenase: AVR78_21745.
4. D-Ribulose 5-phosphate <=> D-Xylulose 5-phosphate (R01529, EC 5.1.3.1). Catalysed by ribulose-phosphate 3-epimerase: AVR78_02630.
5. From the product of step 3: D-Ribulose 5-phosphate <=> D-Ribose 5-phosphate. D-Ribose 5-phosphate <=> D-Ribulose 5-phosphate (R01056, EC 5.3.1.6). Catalysed by ribose 5-phosphate isomerase A: AVR78_00610; ribose 5-phosphate isomerase B: AVR78_14685.
6. D-Ribose 5-phosphate + D-Xylulose 5-phosphate <=> Sedoheptulose 7-phosphate + D-Glyceraldehyde 3-phosphate. Sedoheptulose 7-phosphate + D-Glyceraldehyde 3-phosphate <=> D-Ribose 5-phosphate + D-Xylulose 5-phosphate (R01641, EC 2.2.1.1). Catalysed by transketolase: AVR78_00655, AVR78_11630, AVR78_11635, AVR78_12855, AVR78_12860, AVR78_14695, AVR78_23585.
7. Sedoheptulose 7-phosphate + D-Glyceraldehyde 3-phosphate <=> D-Erythrose 4-phosphate + D-Fructose 6-phosphate (R08575, EC 2.2.1.2). Catalysed by transaldolase: AVR78_08235, AVR78_14690, AVR78_23580.
8. D-Erythrose 4-phosphate + D-Xylulose 5-phosphate <=> D-Fructose 6-phosphate + D-Glyceraldehyde 3-phosphate. D-Fructose 6-phosphate + D-Glyceraldehyde 3-phosphate <=> D-Erythrose 4-phosphate + D-Xylulose 5-phosphate (R01067, EC 2.2.1.1). Catalysed by transketolase: AVR78_00655, AVR78_11630, AVR78_11635, AVR78_12855, AVR78_12860, AVR78_14695, AVR78_23585.
9. D-Fructose 6-phosphate <=> alpha-D-Glucose 6-phosphate. alpha-D-Glucose 6-phosphate <=> D-Fructose 6-phosphate (R13199, EC 5.3.1.9). Catalysed by glucose-6-phosphate isomerase: AVR78_05930.
10. alpha-D-Glucose 6-phosphate <=> beta-D-Glucose 6-phosphate (R02739, EC 5.3.1.9). Catalysed by glucose-6-phosphate isomerase: AVR78_05930.

Glycolysis (Embden-Meyerhof pathway), glucose => pyruvate (module M00001, complete in this genome):
1. alpha-D-Glucose => alpha-D-Glucose 6-phosphate. ATP + alpha-D-Glucose <=> ADP + alpha-D-Glucose 6-phosphate (R01786, EC 2.7.1.2). Catalysed by glucokinase: AVR78_23255.
2. alpha-D-Glucose 6-phosphate <=> D-Fructose 6-phosphate. Reaction R13199 (AVR78_05930), as in step 9 of module M00004.
3. D-Fructose 6-phosphate => D-Fructose 1,6-bisphosphate. ATP + D-Fructose 6-phosphate <=> ADP + D-Fructose 1,6-bisphosphate (R00756, EC 2.7.1.11). Catalysed by 6-phosphofructokinase 1: AVR78_04810, AVR78_04970; 6-phosphofructokinase 2: AVR78_20020.
4. D-Fructose 1,6-bisphosphate <=> Glycerone phosphate + D-Glyceraldehyde 3-phosphate (R01068, EC 4.1.2.13). Catalysed by fructose-bisphosphate aldolase, class II: AVR78_00640, AVR78_04825, AVR78_10105; fructose-bisphosphate aldolase, class I: AVR78_21980.
5. Glycerone phosphate <=> D-Glyceraldehyde 3-phosphate. D-Glyceraldehyde 3-phosphate <=> Glycerone phosphate (R01015, EC 5.3.1.1). Catalysed by triosephosphate isomerase (TIM): AVR78_03905.
6. D-Glyceraldehyde 3-phosphate <=> 3-Phospho-D-glyceroyl phosphate. D-Glyceraldehyde 3-phosphate + Orthophosphate + NAD+ <=> 3-Phospho-D-glyceroyl phosphate + NADH + H+ (R01061, EC 1.2.1.12). Catalysed by glyceraldehyde 3-phosphate dehydrogenase (phosphorylating): AVR78_15365, AVR78_16605.
7. 3-Phospho-D-glyceroyl phosphate <=> 3-Phospho-D-glycerate. ATP + 3-Phospho-D-glycerate <=> ADP + 3-Phospho-D-glyceroyl phosphate (R01512, EC 2.7.2.3). Catalysed by phosphoglycerate kinase: AVR78_00645.
8. 3-Phospho-D-glycerate <=> 2-Phospho-D-glycerate. 2-Phospho-D-glycerate <=> 3-Phospho-D-glycerate (R01518, EC 5.4.2.11, 5.4.2.12). Catalysed by 2,3-bisphosphoglycerate-dependent phosphoglycerate mutase: gpmA (AVR78_12520); 2,3-bisphosphoglycerate-independent phosphoglycerate mutase: AVR78_03695; 2,3-bisphosphoglycerate-dependent phosphoglycerate mutase: AVR78_08165.
9. 2-Phospho-D-glycerate <=> Phosphoenolpyruvate. 2-Phospho-D-glycerate <=> Phosphoenolpyruvate + H2O (R00658, EC 4.2.1.11). Catalysed by enolase 1/2/3: AVR78_25415.
10. Phosphoenolpyruvate => Pyruvate. ATP + Pyruvate <=> ADP + Phosphoenolpyruvate (R00200, EC 2.7.1.40). Catalysed by pyruvate kinase: AVR78_19755, AVR78_20950.

Citrate cycle (TCA cycle, Krebs cycle) (module M00009, complete in this genome):
1. Acetyl-CoA + Oxaloacetate <=> Citrate. Citrate + CoA <=> Acetyl-CoA + H2O + Oxaloacetate (R00351, EC 2.3.3.1). Catalysed by citrate synthase: AVR78_10975, AVR78_12340.
2. Citrate => Isocitrate. Citrate <=> cis-Aconitate + H2O (R01325, EC 4.2.1.3). Catalysed by aconitate hydratase: AVR78_15780; aconitate hydratase 2 / 2-methylisocitrate dehydratase: AVR78_08850. Then: Isocitrate <=> cis-Aconitate + H2O (R01900, EC 4.2.1.3). Catalysed by aconitate hydratase: AVR78_15780; aconitate hydratase 2 / 2-methylisocitrate dehydratase: AVR78_08850. Alternatively: Citrate <=> Isocitrate (R01324, EC 4.2.1.3). Catalysed by aconitate hydratase: AVR78_15780; aconitate hydratase 2 / 2-methylisocitrate dehydratase: AVR78_08850.
3. Isocitrate => 2-Oxoglutarate. Isocitrate + NADP+ <=> Oxalosuccinate + NADPH + H+ (R01899, EC 1.1.1.42). Catalysed by isocitrate dehydrogenase: AVR78_14785. Then: Oxalosuccinate <=> 2-Oxoglutarate + CO2 (R00268, EC 1.1.1.42). Catalysed by isocitrate dehydrogenase: AVR78_14785. Alternatively: Isocitrate + NADP+ <=> 2-Oxoglutarate + CO2 + NADPH + H+ (R00267, EC 1.1.1.42). Catalysed by isocitrate dehydrogenase: AVR78_14785.
4. 2-Oxoglutarate + Enzyme N6-(lipoyl)lysine => [Dihydrolipoyllysine-residue succinyltransferase] S-succinyldihydrolipoyllysine. 2-Oxoglutarate + Thiamin diphosphate <=> 3-Carboxy-1-hydroxypropyl-ThPP + CO2 (R00621, EC 1.2.4.2). Catalysed by 2-oxoglutarate dehydrogenase E1 component: AVR78_12365. Then: 3-Carboxy-1-hydroxypropyl-ThPP + Enzyme N6-(lipoyl)lysine <=> [Dihydrolipoyllysine-residue succinyltransferase] S-succinyldihydrolipoyllysine + Thiamin diphosphate (R03316, EC 1.2.4.2). Catalysed by 2-oxoglutarate dehydrogenase E1 component: AVR78_12365. Alternatively: 2-Oxoglutarate + Enzyme N6-(lipoyl)lysine <=> [Dihydrolipoyllysine-residue succinyltransferase] S-succinyldihydrolipoyllysine + CO2 (R01700, EC 1.2.4.2). Catalysed by 2-oxoglutarate dehydrogenase E1 component: AVR78_12365.
5. [Dihydrolipoyllysine-residue succinyltransferase] S-succinyldihydrolipoyllysine => Succinyl-CoA + Enzyme N6-(dihydrolipoyl)lysine. Succinyl-CoA + Enzyme N6-(dihydrolipoyl)lysine <=> CoA + [Dihydrolipoyllysine-residue succinyltransferase] S-succinyldihydrolipoyllysine (R02570, EC 2.3.1.61). Catalysed by 2-oxoglutarate dehydrogenase E2 component (dihydrolipoamide succinyltransferase): AVR78_12370.
6. Enzyme N6-(dihydrolipoyl)lysine => Enzyme N6-(lipoyl)lysine. Enzyme N6-(dihydrolipoyl)lysine + NAD+ <=> Enzyme N6-(lipoyl)lysine + NADH + H+ (R07618, EC 1.8.1.4). Catalysed by dihydrolipoyl dehydrogenase: AVR78_08825, AVR78_09665.
7. Succinyl-CoA <=> Succinate. ATP + Succinate + CoA <=> ADP + Orthophosphate + Succinyl-CoA (R00405, EC 6.2.1.5). Catalysed by succinyl-CoA synthetase alpha subunit: AVR78_12380; succinyl-CoA synthetase beta subunit: AVR78_12375.
8. Succinate <=> Fumarate. Quinone + Succinate <=> Hydroquinone + Fumarate (R02164, EC 1.3.5.1). Catalysed by succinate dehydrogenase flavoprotein subunit: AVR78_12355; succinate dehydrogenase iron-sulfur subunit: AVR78_12360; succinate dehydrogenase cytochrome b subunit: sdhC (AVR78_12345); succinate dehydrogenase membrane anchor subunit: AVR78_12350; succinate dehydrogenase flavoprotein subunit: AVR78_06670; succinate dehydrogenase iron-sulfur subunit: AVR78_06665; succinate dehydrogenase subunit C: AVR78_06660; succinate dehydrogenase subunit D: AVR78_06655.
9. Fumarate <=> (S)-Malate. (S)-Malate <=> Fumarate + H2O (R01082, EC 4.2.1.2). Catalysed by fumarate hydratase, class I: AVR78_16675, AVR78_16840; fumarate hydratase, class II: AVR78_16680.
10. (S)-Malate => Oxaloacetate. (S)-Malate + NAD+ <=> Oxaloacetate + NADH + H+ (R00342, EC 1.1.1.37). Catalysed by malate dehydrogenase: AVR78_02055. Alternatively: (S)-Malate + Quinone <=> Oxaloacetate + Hydroquinone (R00361, EC 1.1.5.4). Catalysed by malate dehydrogenase (quinone): AVR78_16885, AVR78_22415.

Glyoxylate cycle (module M00012, complete in this genome):
1. Acetyl-CoA + Oxaloacetate <=> Citrate. Reaction R00351 (AVR78_10975, AVR78_12340), as in step 1 of module M00009.
2. Citrate => cis-Aconitate. Reaction R01325 (AVR78_15780, AVR78_08850), as in step 2 of module M00009.
3. cis-Aconitate => Isocitrate. Reaction R01900 (AVR78_15780, AVR78_08850), as in step 2 of module M00009.
4. Isocitrate => Glyoxylate. Isocitrate <=> Succinate + Glyoxylate (R00479, EC 4.1.3.1). Catalysed by isocitrate/methylisocitrate lyase: AVR78_05850.
5. Acetyl-CoA + Glyoxylate <=> (S)-Malate. (S)-Malate + CoA <=> Acetyl-CoA + H2O + Glyoxylate (R00472, EC 2.3.3.9). Catalysed by malate synthase: AVR78_05845.
6. (S)-Malate <=> Oxaloacetate. Reaction R00342 (AVR78_02055), as in step 10 of module M00009.

Entner-Doudoroff pathway, glucose-6P => glyceraldehyde-3P + pyruvate (module M00008, complete in this genome):
1. beta-D-Glucose 6-phosphate => D-Glucono-1,5-lactone 6-phosphate. Reaction R02736 (AVR78_20935), as in step 1 of module M00004.
2. D-Glucono-1,5-lactone 6-phosphate => 6-Phospho-D-gluconate. Reaction R02035 (AVR78_07120, AVR78_12585), as in step 2 of module M00004.
3. 6-Phospho-D-gluconate => 2-Dehydro-3-deoxy-6-phospho-D-gluconate. 6-Phospho-D-gluconate <=> 2-Dehydro-3-deoxy-6-phospho-D-gluconate + H2O (R02036, EC 4.2.1.12). Catalysed by phosphogluconate dehydratase: AVR78_20930.
4. 2-Dehydro-3-deoxy-6-phospho-D-gluconate <=> D-Glyceraldehyde 3-phosphate + Pyruvate (R05605, EC 4.1.2.14). Catalysed by 2-dehydro-3-deoxyphosphogluconate aldolase / (4S)-4-hydroxy-2-oxoglutarate aldolase: AVR78_20925.

Glycine cleavage system (module M00621, complete in this genome):
1. Glycine + Lipoylprotein <=> [Protein]-S8-aminomethyldihydrolipoyllysine + CO2 (R03425, EC 1.4.4.2). Catalysed by glycine cleavage system P protein (glycine dehydrogenase): AVR78_00550.
2. [Protein]-S8-aminomethyldihydrolipoyllysine + Tetrahydrofolate <=> Dihydrolipoylprotein + 5,10-Methylenetetrahydrofolate + Ammonia (R04125, EC 2.1.2.10). Catalysed by glycine cleavage system T protein (aminomethyltransferase): gcvT (AVR78_00560).
3. Dihydrolipoylprotein => Lipoylprotein. Dihydrolipoylprotein + NAD+ <=> Lipoylprotein + NADH + H+ (R03815, EC 1.8.1.4). Catalysed by dihydrolipoyl dehydrogenase: AVR78_08825, AVR78_09665.
4. From the substrate of step 2: Glycine + Tetrahydrofolate => Ammonia + 5,10-Methylenetetrahydrofolate. Glycine + Tetrahydrofolate + NAD+ <=> 5,10-Methylenetetrahydrofolate + Ammonia + CO2 + NADH + H+ (R01221, EC 1.4.1.27). Catalysed by glycine cleavage system P protein (glycine dehydrogenase): AVR78_00550; dihydrolipoyl dehydrogenase: AVR78_08825, AVR78_09665; glycine cleavage system T protein (aminomethyltransferase): gcvT; glycine cleavage system H protein: AVR78_00555.

Serine biosynthesis, glycerate-3P => serine (module M00020, complete in this genome):
1. 3-Phospho-D-glycerate => 3-Phosphonooxypyruvate. 3-Phospho-D-glycerate + NAD+ <=> 3-Phosphonooxypyruvate + NADH + H+ (R01513, EC 1.1.1.95). Catalysed by D-3-phosphoglycerate dehydrogenase / 2-oxoglutarate reductase: AVR78_00600, AVR78_03140, AVR78_09635, AVR78_11850, AVR78_25025.
2. 3-Phosphonooxypyruvate => O-Phospho-L-serine. O-Phospho-L-serine + 2-Oxoglutarate <=> 3-Phosphonooxypyruvate + L-Glutamate (R04173, EC 2.6.1.52). Catalysed by phosphoserine aminotransferase: AVR78_13500.
3. O-Phospho-L-serine => L-Serine. O-Phospho-L-serine + H2O <=> L-Serine + Orthophosphate (R00582, EC 3.1.3.3). Catalysed by phosphoserine phosphatase: AVR78_08130.

Pyruvate oxidation, pyruvate => acetyl-CoA (module M00307, complete in this genome):
1. Pyruvate + Thiamin diphosphate => 2-(alpha-Hydroxyethyl)thiamine diphosphate. Pyruvate + Thiamin diphosphate <=> 2-(alpha-Hydroxyethyl)thiamine diphosphate + CO2 (R00014, EC 1.2.4.1). Catalysed by pyruvate dehydrogenase E1 component: AVR78_08815.
2. 2-(alpha-Hydroxyethyl)thiamine diphosphate + Enzyme N6-(lipoyl)lysine <=> [Dihydrolipoyllysine-residue acetyltransferase] S-acetyldihydrolipoyllysine + Thiamin diphosphate (R03270, EC 1.2.4.1). Catalysed by pyruvate dehydrogenase E1 component: AVR78_08815.
3. [Dihydrolipoyllysine-residue acetyltransferase] S-acetyldihydrolipoyllysine => Acetyl-CoA + Enzyme N6-(dihydrolipoyl)lysine. Acetyl-CoA + Enzyme N6-(dihydrolipoyl)lysine <=> CoA + [Dihydrolipoyllysine-residue acetyltransferase] S-acetyldihydrolipoyllysine (R02569, EC 2.3.1.12). Catalysed by pyruvate dehydrogenase E2 component (dihydrolipoyllysine-residue acetyltransferase): aceF (AVR78_08820), AVR78_09670.
- Alternative to steps 1-3: Pyruvate => Acetyl-CoA. Pyruvate + CoA + NAD+ <=> Acetyl-CoA + CO2 + NADH + H+ (R00209, EC 1.2.1.104). Catalysed by pyruvate dehydrogenase E1 component: AVR78_08815; dihydrolipoyl dehydrogenase: AVR78_08825, AVR78_09665; pyruvate dehydrogenase E2 component (dihydrolipoyllysine-residue acetyltransferase): aceF, AVR78_09670. Alternatively: 2 Reduced ferredoxin + Acetyl-CoA + CO2 + 2 H+ <=> 2 Oxidized ferredoxin + Pyruvate + CoA (R01196, EC 1.2.7.1). Catalysed by pyruvate-ferredoxin/flavodoxin oxidoreductase: AVR78_16265, AVR78_21505. Alternatively: Pyruvate + CoA + Oxidized flavodoxin <=> Acetyl-CoA + CO2 + Reduced flavodoxin (R10866, EC 1.2.8.1). Catalysed by pyruvate-ferredoxin/flavodoxin oxidoreductase: AVR78_16265, AVR78_21505.
4. Enzyme N6-(dihydrolipoyl)lysine => Enzyme N6-(lipoyl)lysine. Reaction R07618 (AVR78_08825, AVR78_09665), as in step 6 of module M00009.

Cysteine biosynthesis, serine => cysteine (module M00021, complete in this genome):
1. L-Serine => O-Acetyl-L-serine. L-Serine + Acetyl-CoA <=> O-Acetyl-L-serine + CoA (R00586, EC 2.3.1.30). Catalysed by serine O-acetyltransferase: AVR78_03670.
2. O-Acetyl-L-serine + Hydrogen sulfide => L-Cysteine. O-Acetyl-L-serine + Hydrogen sulfide <=> L-Cysteine + Acetate (R00897, EC 2.5.1.47). Catalysed by cysteine synthase: AVR78_10415, AVR78_23380.

Phosphate acetyltransferase-acetate kinase pathway, acetyl-CoA => acetate (module M00579, complete in this genome):
1. Acetyl-CoA <=> Acetyl phosphate. Acetyl-CoA + Orthophosphate <=> CoA + Acetyl phosphate (R00230, EC 2.3.1.8). Catalysed by phosphate acetyltransferase: AVR78_22735; putative phosphotransacetylase: AVR78_07560.
2. Acetyl phosphate <=> Acetate. ATP + Acetate <=> ADP + Acetyl phosphate (R00315, EC 2.7.2.1). Catalysed by acetate kinase: AVR78_22730.

Reductive pentose phosphate cycle (Calvin cycle) (module M00165, partly present):
1. CO2 + D-Ribulose 1,5-bisphosphate => 3-Phospho-D-glycerate. Reaction R00024. No gene is listed for this step.
2. 3-Phospho-D-glycerate <=> 3-Phospho-D-glyceroyl phosphate. Reaction R01512 (AVR78_00645), as in step 7 of module M00001.
3. 3-Phospho-D-glyceroyl phosphate <=> D-Glyceraldehyde 3-phosphate. Reaction R01061 (AVR78_15365, AVR78_16605), as in step 6 of module M00001.
4. D-Glyceraldehyde 3-phosphate <=> Glycerone phosphate. Reaction R01015 (AVR78_03905), as in step 5 of module M00001.
5. D-Glyceraldehyde 3-phosphate + Glycerone phosphate <=> D-Fructose 1,6-bisphosphate. Reaction R01068 (AVR78_00640, AVR78_04825, AVR78_10105, AVR78_21980), as in step 4 of module M00001.
6. D-Fructose 1,6-bisphosphate => D-Fructose 6-phosphate. D-Fructose 1,6-bisphosphate + H2O <=> D-Fructose 6-phosphate + Orthophosphate (R00762, EC 3.1.3.11). Catalysed by fructose-1,6-bisphosphatase II: AVR78_03885; fructose-1,6-bisphosphatase I: AVR78_07040.
7. D-Fructose 6-phosphate + D-Glyceraldehyde 3-phosphate <=> D-Erythrose 4-phosphate + D-Xylulose 5-phosphate. Reaction R01067 (AVR78_00655, AVR78_11630, AVR78_11635, AVR78_12855, AVR78_12860, AVR78_14695, AVR78_23585), as in step 8 of module M00004.
8. D-Erythrose 4-phosphate + Glycerone phosphate => Sedoheptulose 1,7-bisphosphate. Sedoheptulose 1,7-bisphosphate <=> Glycerone phosphate + D-Erythrose 4-phosphate (R01829, EC 4.1.2.13). Catalysed by fructose-bisphosphate aldolase, class II: AVR78_00640, AVR78_04825, AVR78_10105; fructose-bisphosphate aldolase, class I: AVR78_21980.
9. From the product of step 7: D-Erythrose 4-phosphate + D-Fructose 6-phosphate <=> Sedoheptulose 7-phosphate + D-Glyceraldehyde 3-phosphate. Reaction R08575 (AVR78_08235, AVR78_14690, AVR78_23580), as in step 7 of module M00004.
10. From the product of step 8: Sedoheptulose 1,7-bisphosphate => Sedoheptulose 7-phosphate. Reaction R01845. No gene is listed for this step.
11. Sedoheptulose 7-phosphate + D-Glyceraldehyde 3-phosphate <=> D-Ribose 5-phosphate + D-Xylulose 5-phosphate. Reaction R01641 (AVR78_00655, AVR78_11630, AVR78_11635, AVR78_12855, AVR78_12860, AVR78_14695, AVR78_23585), as in step 6 of module M00004.
12. D-Ribose 5-phosphate <=> D-Ribulose 5-phosphate. Reaction R01056 (AVR78_00610, AVR78_14685), as in step 5 of module M00004.
13. From the product of step 11: D-Xylulose 5-phosphate <=> D-Ribulose 5-phosphate. Reaction R01529 (AVR78_02630), as in step 4 of module M00004.
14. D-Ribulose 5-phosphate => D-Ribulose 1,5-bisphosphate. ATP + D-Ribulose 5-phosphate <=> ADP + D-Ribulose 1,5-bisphosphate (R01523, EC 2.7.1.19). Catalysed by phosphoribulokinase: AVR78_02550.

Reductive citrate cycle (Arnon-Buchanan cycle) (module M00173, partly present):
1. Acetyl-CoA <=> Pyruvate. Reaction R01196 (AVR78_16265, AVR78_21505), as in the alternative to steps 1-3 of module M00307. Alternatively: Reaction R10866 (AVR78_16265, AVR78_21505), as in the alternative to steps 1-3 of module M00307.
2. Pyruvate => Phosphoenolpyruvate. ATP + Pyruvate + H2O <=> AMP + Phosphoenolpyruvate + Orthophosphate (R00199, EC 2.7.9.2). Catalysed by pyruvate, water dikinase: AVR78_19900.
3. Phosphoenolpyruvate => Oxaloacetate. Orthophosphate + Oxaloacetate <=> H2O + Phosphoenolpyruvate + CO2 (R00345, EC 4.1.1.31). Catalysed by phosphoenolpyruvate carboxylase: AVR78_05070.
4. Oxaloacetate <=> (S)-Malate. Reaction R00342 (AVR78_02055), as in step 10 of module M00009.
5. (S)-Malate <=> Fumarate. Reaction R01082 (AVR78_16675, AVR78_16840, AVR78_16680), as in step 9 of module M00009.
6. Fumarate <=> Succinate. Reaction R02164 (AVR78_12355, AVR78_12360, sdhC, AVR78_12350, AVR78_06670, AVR78_06665, AVR78_06660, AVR78_06655), as in step 8 of module M00009.
7. Succinate <=> Succinyl-CoA. Reaction R00405 (AVR78_12380, AVR78_12375), as in step 7 of module M00009.
8. Succinyl-CoA <=> 2-Oxoglutarate. Reaction R01197. No gene is listed for this step.
9. 2-Oxoglutarate <=> Isocitrate. Reaction R00267 (AVR78_14785), as in step 3 of module M00009.
10. Isocitrate => cis-Aconitate. Reaction R01900 (AVR78_15780, AVR78_08850), as in step 2 of module M00009.
11. cis-Aconitate => Citrate. Reaction R01325 (AVR78_15780, AVR78_08850), as in step 2 of module M00009.
12. Citrate => (3S)-Citryl-CoA. Reaction R01322. No gene is listed for this step.
13. (3S)-Citryl-CoA => Oxaloacetate + Acetyl-CoA. Reaction R00354. No gene is listed for this step.

Formaldehyde assimilation, serine pathway (module M00346, partly present):
1. Glycine => L-Serine. 5,10-Methylenetetrahydrofolate + Glycine + H2O <=> Tetrahydrofolate + L-Serine (R00945, EC 2.1.2.1). Catalysed by glycine hydroxymethyltransferase: AVR78_23955.
2. L-Serine => Hydroxypyruvate. Reaction R00588. No gene is listed for this step.
3. Hydroxypyruvate => D-Glycerate. Reaction R01388. No gene is listed for this step.
4. D-Glycerate => 2-Phospho-D-glycerate. D-Glycerate + ATP <=> 2-Phospho-D-glycerate + ADP (R08572, EC 2.7.1.165). Catalysed by glycerate 2-kinase: AVR78_15675.
5. 2-Phospho-D-glycerate <=> Phosphoenolpyruvate. Reaction R00658 (AVR78_25415), as in step 9 of module M00001.
6. Phosphoenolpyruvate => Oxaloacetate. Reaction R00345 (AVR78_05070), as in step 3 of module M00173.
7. Oxaloacetate <=> (S)-Malate. Reaction R00342 (AVR78_02055), as in step 10 of module M00009.
8. (S)-Malate => L-Malyl-CoA. Reaction R01256. No gene is listed for this step.
9. L-Malyl-CoA <=> Glyoxylate. Reaction R00473. No gene is listed for this step.
10. Glyoxylate => Glycine. Reaction R00588. No gene is listed for this step.

Further reactions:
- Acetyl-CoA => Malonyl-CoA. ATP + Acetyl-CoA + HCO3- <=> ADP + Orthophosphate + Malonyl-CoA (R00742, EC 6.4.1.2). Catalysed by acetyl-CoA carboxylase, biotin carboxylase subunit: AVR78_02165; acetyl-CoA carboxylase carboxyl transferase subunit alpha: AVR78_09240; acetyl-CoA carboxylase carboxyl transferase subunit beta: AVR78_22835; acetyl-CoA carboxylase biotin carboxyl carrier protein: AVR78_02160.
- 3-Hydroxypropionyl-CoA => Propenoyl-CoA. 3-Hydroxypropionyl-CoA <=> Propenoyl-CoA + H2O (R03045, EC 4.2.1.17). Catalysed by 3-hydroxyacyl-CoA dehydrogenase / enoyl-CoA hydratase / 3-hydroxybutyryl-CoA epimerase: AVR78_22920; 3-hydroxyacyl-CoA dehydrogenase / enoyl-CoA hydratase / 3-hydroxybutyryl-CoA epimerase / enoyl-CoA isomerase: AVR78_05560.
- Crotonoyl-CoA <=> (S)-3-Hydroxybutanoyl-CoA. (S)-3-Hydroxybutanoyl-CoA <=> Crotonoyl-CoA + H2O (R03026, EC 4.2.1.17). Catalysed by 3-hydroxyacyl-CoA dehydrogenase / enoyl-CoA hydratase / 3-hydroxybutyryl-CoA epimerase: AVR78_22920; 3-hydroxyacyl-CoA dehydrogenase / enoyl-CoA hydratase / 3-hydroxybutyryl-CoA epimerase / enoyl-CoA isomerase: AVR78_05560.
- (S)-3-Hydroxybutanoyl-CoA <=> Acetoacetyl-CoA. (S)-3-Hydroxybutanoyl-CoA + NAD+ <=> Acetoacetyl-CoA + NADH + H+ (R01975, EC 1.1.1.35). Catalysed by 3-hydroxyacyl-CoA dehydrogenase / enoyl-CoA hydratase / 3-hydroxybutyryl-CoA epimerase: AVR78_22920; 3-hydroxyacyl-CoA dehydrogenase / enoyl-CoA hydratase / 3-hydroxybutyryl-CoA epimerase / enoyl-CoA isomerase: AVR78_05560.
- Acetoacetyl-CoA <=> Acetyl-CoA. 2 Acetyl-CoA <=> CoA + Acetoacetyl-CoA (R00238, EC 2.3.1.9). Catalysed by acetyl-CoA C-acetyltransferase: AVR78_00175, AVR78_16530, AVR78_19380.
- Hydrogen peroxide => Oxygen. 2 Hydrogen peroxide <=> Oxygen + 2 H2O (R00009, EC 1.11.1.6). Catalysed by catalase: AVR78_15575.
- (S)-Malate <=> Pyruvate. (S)-Malate + NAD+ <=> Pyruvate + CO2 + NADH + H+ (R00214, EC 1.1.1.38). Catalysed by malate dehydrogenase (oxaloacetate-decarboxylating): AVR78_18265, AVR78_20965.
- Acetate => Acetyl-CoA. ATP + Acetate + CoA <=> AMP + Diphosphate + Acetyl-CoA (R00235, EC 6.2.1.1). Catalysed by acetyl-CoA synthetase: AVR78_06280.
- CO2 => Formate. CO2 + Hydrogen <=> Formate (R12754, EC 1.17.98.5). Catalysed by formate dehydrogenase (hydrogenase) / hydrogen-dependent carbon dioxide reductase: AVR78_06300, AVR78_06305, AVR78_19525.
- 10-Formyltetrahydrofolate => 5,10-Methenyltetrahydrofolate. 5,10-Methenyltetrahydrofolate + H2O <=> 10-Formyltetrahydrofolate + H+ (R01655, EC 3.5.4.9). Catalysed by methylenetetrahydrofolate dehydrogenase (NADP+) / methenyltetrahydrofolate cyclohydrolase: AVR78_10820.
- 5,10-Methenyltetrahydrofolate => 5,10-Methylenetetrahydrofolate. 5,10-Methylenetetrahydrofolate + NADP+ <=> 5,10-Methenyltetrahydrofolate + NADPH (R01220, EC 1.5.1.5). Catalysed by methylenetetrahydrofolate dehydrogenase (NADP+) / methenyltetrahydrofolate cyclohydrolase: AVR78_10820.
- 5,10-Methylenetetrahydrofolate => 5-Methyltetrahydrofolate. 5-Methyltetrahydrofolate + NAD+ <=> 5,10-Methylenetetrahydrofolate + NADH + H+ (R07168, EC 1.5.1.54). Catalysed by methylenetetrahydrofolate reductase (NADH): AVR78_05045.
- 3-Oxopropanoate => Acetyl-CoA. 3-Oxopropanoate + CoA + NAD+ <=> Acetyl-CoA + CO2 + NADH + H+ (R00705, EC 1.2.1.18, 1.2.1.27). Catalysed by malonate-semialdehyde dehydrogenase (acetylating) / methylmalonate-semialdehyde dehydrogenase: AVR78_07245.
- 3-Oxopropanoate => Acetyl-CoA. 3-Oxopropanoate + CoA + NADP+ <=> Acetyl-CoA + CO2 + NADPH + H+ (R00706, EC 1.2.1.18). Catalysed by malonate-semialdehyde dehydrogenase (acetylating) / methylmalonate-semialdehyde dehydrogenase: AVR78_07245.
- 2-Dehydro-3-deoxy-D-gluconate => 2-Dehydro-3-deoxy-6-phospho-D-gluconate. ATP + 2-Dehydro-3-deoxy-D-gluconate <=> ADP + 2-Dehydro-3-deoxy-6-phospho-D-gluconate (R01541, EC 2.7.1.45). Catalysed by 2-dehydro-3-deoxygluconokinase: AVR78_03265, AVR78_03465.
- Oxaloacetate => Phosphoenolpyruvate. ATP + Oxaloacetate <=> ADP + Phosphoenolpyruvate + CO2 (R00341, EC 4.1.1.49). Catalysed by phosphoenolpyruvate carboxykinase (ATP): AVR78_02715, AVR78_20420.
- (S)-Malate <=> Pyruvate + CO2. (S)-Malate + NADP+ <=> Pyruvate + CO2 + NADPH + H+ (R00216, EC 1.1.1.40). Catalysed by malate dehydrogenase (oxaloacetate-decarboxylating)(NADP+): AVR78_23575.
- D-Ribose 5-phosphate <=> 5-Phospho-alpha-D-ribose 1-diphosphate. ATP + D-Ribose 5-phosphate <=> AMP + 5-Phospho-alpha-D-ribose 1-diphosphate (R01049, EC 2.7.6.1). Catalysed by ribose-phosphate pyrophosphokinase: AVR78_20330.
- 2-Oxoglutarate <=> L-Glutamate. L-Glutamate + NADP+ + H2O <=> 2-Oxoglutarate + Ammonia + NADPH + H+ (R00248, EC 1.4.1.3). Catalysed by glutamate dehydrogenase (NAD(P)+): AVR78_16545.
- (Z)-But-2-ene-1,2,3-tricarboxylate <=> (2S,3R)-3-Hydroxybutane-1,2,3-tricarboxylate. (2S,3R)-3-Hydroxybutane-1,2,3-tricarboxylate <=> (Z)-But-2-ene-1,2,3-tricarboxylate + H2O (R04425, EC 4.2.1.99). Catalysed by aconitate hydratase 2 / 2-methylisocitrate dehydratase: AVR78_08850; aconitate hydratase A / 2-methylisocitrate dehydratase: AVR78_15780.
- (S)-3-Hydroxybutanoyl-CoA <=> Acetoacetyl-CoA. (S)-3-Hydroxybutanoyl-CoA + NADP+ <=> Acetoacetyl-CoA + NADPH + H+ (R01976, EC 1.1.1.157). Catalysed by 3-hydroxybutyryl-CoA dehydrogenase: AVR78_16430, AVR78_19385.
- 2-Oxoglutarate => Succinyl-CoA. 2-Oxoglutarate + CoA + NAD+ <=> Succinyl-CoA + CO2 + NADH + H+ (R08549, EC 1.2.1.105). Catalysed by 2-oxoglutarate dehydrogenase E1 component: AVR78_12365; dihydrolipoyl dehydrogenase: AVR78_08825, AVR78_09665; 2-oxoglutarate dehydrogenase E2 component (dihydrolipoamide succinyltransferase): AVR78_12370.
- alpha-D-Glucose 6-phosphate <=> beta-D-Fructose 6-phosphate (R02740, EC 5.3.1.9). Catalysed by glucose-6-phosphate isomerase: AVR78_05930.
- L-Serine => Ammonia + Pyruvate. L-Serine <=> Pyruvate + Ammonia (R00220, EC 4.3.1.17, 4.3.1.19). Catalysed by L-serine dehydratase: AVR78_20735, AVR78_25500; threonine dehydratase: AVR78_05205, AVR78_20475.
- Formate => CO2. Formate + NAD+ <=> H+ + CO2 + NADH (R00519, EC 1.17.1.9). Catalysed by formate dehydrogenase major subunit: AVR78_04790, AVR78_04795; formate dehydrogenase iron-sulfur subunit: AVR78_04785; formate dehydrogenase subunit gamma: AVR78_04780.
- D-Gluconic acid => 6-Phospho-D-gluconate. ATP + D-Gluconic acid <=> ADP + 6-Phospho-D-gluconate (R01737, EC 2.7.1.12). Catalysed by gluconokinase: AVR78_02855.
- Formaldehyde => Formate. S-Formylglutathione + H2O <=> Formate + Glutathione (R00527, EC 3.1.2.12). Catalysed by S-formylglutathione hydrolase: AVR78_22210.
- Formaldehyde => Formate. S-(Hydroxymethyl)glutathione + NAD+ <=> S-Formylglutathione + NADH + H+ (R06983, EC 1.1.1.284). Catalysed by S-(hydroxymethyl)glutathione dehydrogenase / alcohol dehydrogenase: AVR78_18810.

Modules complete in this genome:
- Serine biosynthesis, glycerate-3P => serine (M00020)
- Cysteine biosynthesis, serine => cysteine (M00021)
- Citrate cycle, first carbon oxidation, oxaloacetate => 2-oxoglutarate (M00010)
- Citrate cycle, second carbon oxidation, 2-oxoglutarate => oxaloacetate (M00011)
- Glyoxylate cycle (M00012)
- Glycolysis, core module involving three-carbon compounds (M00002)
- Pentose phosphate pathway (Pentose phosphate cycle) (M00004)
- PRPP biosynthesis, ribose-5P => PRPP (M00005)
- Pentose phosphate pathway, oxidative phase, glucose-6P => ribulose-5P (M00006)
- Glycolysis (Embden-Meyerhof pathway), glucose => pyruvate (M00001)
- Pentose phosphate pathway, non-oxidative phase, fructose-6P => ribose-5P (M00007)
- Entner-Doudoroff pathway, glucose-6P => glyceraldehyde-3P + pyruvate (M00008)
- Citrate cycle (TCA cycle, Krebs cycle) (M00009)
- Glycine cleavage system (M00621)
- Phosphate acetyltransferase-acetate kinase pathway, acetyl-CoA => acetate (M00579)
- CAM (Crassulacean acid metabolism), dark (M00168)
- Pyruvate oxidation, pyruvate => acetyl-CoA (M00307)
